One subsystem of v4.1.2 (Halion1/dFBA-Y.lipo), a genome-scale metabolic model of Yarrowia lipolytica: 36 reactions and 35 genes.

- ATP + L-alanine + tRNA(Ala) -> AMP + diphosphate + Ala-tRNA(Ala) in the cytoplasm. alanyl-tRNA synthetase (EC 6.1.1.7), encoded by YALI0B04180g. PMID 7761427. Reaction included due to bidirectional BLAST with S. cerevisiae gene, added by getModelFromHomology
- 4-guanidinobutanamide + H2O -> 4-guanidinobutanoic acid + ammonium in the cytoplasm. amidase (EC 6.3.5.7), encoded by YALI0F23441g. Reaction included due to orthology and bidirectional BLAST with S. cerevisiae gene, added by getModelFromHomology
- ATP + L-arginine + tRNA(Arg) -> AMP + Arg-tRNA(Arg) + diphosphate in the cytoplasm. arginyl-tRNA synthetase (EC 6.1.1.19), encoded by YALI0E17985g. Reaction included due to orthology and bidirectional BLAST with S. cerevisiae gene, added by getModelFromHomology
- ATP + L-arginine + tRNA(Arg), mitchondrial -> AMP + Arg-tRNA(Arg) + diphosphate in the mitochondrion. arginyl-tRNA synthetase (EC 6.1.1.19), encoded by YALI0E17985g. Reaction included due to orthology and bidirectional BLAST with S. cerevisiae gene, added by getModelFromHomology
- ATP + L-asparagine + tRNA(Asn) -> AMP + Asn-tRNA(Asn) + diphosphate in the cytoplasm. Asparaginyl-tRNA synthetase (EC 6.1.1.22), encoded by YALI0E05005g. PMID 9605503. Reaction included due to orthology and bidirectional BLAST with S. cerevisiae gene, added by getModelFromHomology
- ATP + L-asparagine + tRNA(Asn), mitchondrial -> AMP + diphosphate + Asn-tRNA(Asn) in the mitochondrion. asparaginyl-tRNA synthetase, miotchondrial (EC 6.1.1.22), encoded by YALI0E04939g. PMID 9605503. Reaction included due to bidirectional BLAST with S. cerevisiae gene, added by getModelFromHomology
- ATP + L-aspartate + tRNA(Asp) -> AMP + Asp-tRNA(Asp) + diphosphate in the cytoplasm. Aspartyl-tRNA synthetase (EC 6.1.1.12), encoded by YALI0D22264g. PMID 3902099. Reaction included due to orthology and bidirectional BLAST with S. cerevisiae gene, added by getModelFromHomology
- ATP + L-aspartate + tRNA(Asp), mitchondrial -> AMP + Asp-tRNA(Asp) + diphosphate in the mitochondrion. Aspartyl-tRNA synthetase (EC 6.1.1.12), encoded by YALI0F26433g. PMID 2668951. Reaction included due to orthology and bidirectional BLAST with S. cerevisiae gene, added by getModelFromHomology
- ATP + L-cysteine + tRNA(Cys) -> AMP + Cys-tRNA(Cys) + diphosphate in the cytoplasm. cysteinyl-tRNA synthetase (EC 6.1.1.16), encoded by YALI0D15268g. PMID 9523015. Reaction included due to orthology and bidirectional BLAST with S. cerevisiae gene, added by getModelFromHomology
- ATP + L-glutamine + tRNA(Gln) -> AMP + diphosphate + Gln-tRNA(Gln) in the cytoplasm. glutaminyl-tRNA synthetase (EC 6.1.1.18), encoded by YALI0C03674g. PMID 2991203. Reaction included due to orthology and bidirectional BLAST with S. cerevisiae gene, added by getModelFromHomology
- ATP + L-glutamate + tRNA(Glu) -> AMP + diphosphate + Glu-tRNA(Glu) in the cytoplasm. glutamyl-tRNA synthetase (EC 6.1.1.17), encoded by YALI0E28468g. Reaction included due to orthology and bidirectional BLAST with S. cerevisiae gene, added by getModelFromHomology
- ATP + L-glutamate + tRNA(Glu), mitchondrial -> AMP + diphosphate + Glu-tRNA(Glu) in the mitochondrion. glutamyl-tRNA synthetase (EC 6.1.1.17), encoded by YALI0E17919g. PMID 7607232. Reaction included due to orthology and bidirectional BLAST with S. cerevisiae gene, added by getModelFromHomology
- ATP + L-glycine + tRNA(Gly) -> AMP + diphosphate + Gly-tRNA(Gly) in the cytoplasm. glycyl-tRNA synthetase (EC 6.1.1.14), encoded by YALI0E14597g. PMID 10874035. Reaction included due to bidirectional BLAST with S. cerevisiae gene, added by getModelFromHomology
- ATP + L-histidine + tRNA(His) -> AMP + diphosphate + His-tRNA(His) in the cytoplasm. histidyl-tRNA synthetase (EC 6.1.1.21), encoded by YALI0E13123g. PMID 1459448. Reaction included due to orthology and bidirectional BLAST with S. cerevisiae gene, added by getModelFromHomology
- ATP + L-histidine + tRNA(His), mitchondrial -> AMP + diphosphate + His-tRNA(His) in the mitochondrion. histidyl-tRNA synthetase (EC 6.1.1.21), encoded by YALI0E13123g. PMID 1459448. Reaction included due to orthology and bidirectional BLAST with S. cerevisiae gene, added by getModelFromHomology
- ATP + L-isoleucine + tRNA(Ile) -> AMP + diphosphate + Ile-tRNA(Ile) in the cytoplasm. isoleucyl-tRNA synthetase (EC 6.1.1.5), encoded by YALI0A00264g. PMID 7619074. Reaction included due to orthology and bidirectional BLAST with S. cerevisiae gene, added by getModelFromHomology
- ATP + L-isoleucine + tRNA(Ile), mitchondrial -> AMP + diphosphate + Ile-tRNA(Ile) in the mitochondrion. isoleucyl-tRNA synthetase (EC 6.1.1.5), encoded by YALI0C10780g. PMID 7607232. Reaction included due to orthology and bidirectional BLAST with S. cerevisiae gene, added by getModelFromHomology
- ATP + L-leucine + tRNA(Leu) -> AMP + diphosphate + Leu-tRNA(Leu) in the cytoplasm. leucyl-tRNA synthetase (EC 6.1.1.4), encoded by YALI0E24607g. PMID 9742237. Reaction included due to orthology and bidirectional BLAST with S. cerevisiae gene, added by getModelFromHomology
- ATP + L-leucine + tRNA(Leu), mitchondrial -> AMP + diphosphate + Leu-tRNA(Leu) in the mitochondrion. leucyl-tRNA synthetase (EC 6.1.1.4), encoded by YALI0F02299g. PMID 1990003. Reaction included due to orthology and bidirectional BLAST with S. cerevisiae gene, added by getModelFromHomology
- ATP + L-lysine + tRNA(Lys) -> AMP + diphosphate + Lys-tRNA(Lys) in the cytoplasm. lysyl-tRNA synthetase (EC 6.1.1.6), encoded by YALI0F16291g. PMID 2903861. Reaction included due to orthology and bidirectional BLAST with S. cerevisiae gene, added by getModelFromHomology
- ATP + L-lysine + tRNA(Lys), mitchondrial -> AMP + diphosphate + Lys-tRNA(Lys) in the mitochondrion. lysyl-tRNA synthetase (EC 6.1.1.6), encoded by YALI0D23639g. PMID 2016746. Reaction included due to orthology with S. cerevisiae gene, added by getModelFromHomology
- ATP + L-methionine + tRNA(Met) -> AMP + diphosphate + Met-tRNA(Met) in the cytoplasm. methionyl-tRNA synthetase (EC 6.1.1.10), encoded by YALI0F29843g. PMID 6304034. Reaction included due to orthology and bidirectional BLAST with S. cerevisiae gene, added by getModelFromHomology
- ATP + L-methionine + tRNA(Met), mitchondrial -> AMP + diphosphate + Met-tRNA(Met) in the mitochondrion. methionyl-tRNA synthetase (EC 6.1.1.10), encoded by YALI0D03619g. PMID 2645139. Reaction included due to orthology and bidirectional BLAST with S. cerevisiae gene, added by getModelFromHomology
- 10-formyl-THF + Met-tRNA(Met) -> fMet-tRNA(fMet) + H+ + THF in the mitochondrion. methionyl-tRNA formyltransferase (EC 2.1.2.9), encoded by YALI0F06820g. Reaction included due to orthology with S. cerevisiae gene, added by getModelFromHomology
- ATP + L-phenylalanine + tRNA(Phe) -> AMP + diphosphate + Phe-tRNA(Phe) in the cytoplasm. phenylalanyl-tRNA synthetase (EC 6.1.1.20), encoded by YALI0D16643g and YALI0E22979g. PMID 3049607. Reaction included due to bidirectional BLAST with S. cerevisiae gene, added by getModelFromHomology
- ATP + L-phenylalanine + tRNA(Phe), mitchondrial -> AMP + diphosphate + Phe-tRNA(Phe) in the mitochondrion. phenylalanyl-tRNA synthetase (EC 6.1.1.20), encoded by YALI0C18535g. PMID 3029120. Reaction included due to orthology and bidirectional BLAST with S. cerevisiae gene, added by getModelFromHomology
- ATP + L-proline + tRNA(Pro) -> AMP + diphosphate + H+ + Pro-tRNA(Pro) in the cytoplasm. prolyl-tRNA synthetase (EC 6.1.1.15), encoded by YALI0E05027g. Reaction included due to orthology and bidirectional BLAST with S. cerevisiae gene, added by getModelFromHomology
- ATP + L-serine + tRNA(Ser) -> AMP + diphosphate + Ser-tRNA(Ser) in the cytoplasm. seryl-tRNA synthetase (EC 6.1.1.11), encoded by YALI0B05918g or YALI0F02629g. PMID 3031581. Reaction included due to orthology and bidirectional BLAST with S. cerevisiae gene, added by getModelFromHomology
- ATP + L-threonine + tRNA(Thr) -> AMP + diphosphate + Thr-tRNA(Thr) in the cytoplasm. threonyl-tRNA synthetase (EC 6.1.1.3), encoded by YALI0A09427g or YALI0F11231g. PMID 2995918.
- ATP + L-threonine + tRNA(Thr), mitchondrial -> AMP + diphosphate + Thr-tRNA(Thr) in the mitochondrion. threonyl-tRNA synthetase (EC 6.1.1.3), encoded by YALI0A09427g or YALI0F11231g. PMID 2999113.
- ATP + L-tryptophan + tRNA(Trp) -> AMP + diphosphate + Trp-tRNA(Trp) in the cytoplasm. tryptophanyl-tRNA synthetase (EC 6.1.1.2), encoded by YALI0B08943g. PMID 9046085. Reaction included due to orthology and bidirectional BLAST with S. cerevisiae gene, added by getModelFromHomology
- ATP + L-tryptophan + tRNA(Trp), mitchondrial -> AMP + diphosphate + Trp-tRNA(Trp) in the mitochondrion. tryptophanyl-tRNA synthetase (EC 6.1.1.2), encoded by YALI0C18425g. PMID 2999114. Reaction included due to orthology and bidirectional BLAST with S. cerevisiae gene, added by getModelFromHomology
- ATP + L-tyrosine + tRNA(Tyr) -> AMP + diphosphate + Tyr-tRNA(Tyr) in the cytoplasm. tyrosyl-tRNA synthetase (EC 6.1.1.1), encoded by YALI0C15224g. PMID 8509419. Reaction included due to orthology and bidirectional BLAST with S. cerevisiae gene, added by getModelFromHomology
- ATP + L-tyrosine + tRNA(Tyr), mitchondrial -> AMP + diphosphate + Tyr-tRNA(Tyr) in the mitochondrion. tyrosyl-tRNA synthetase (EC 6.1.1.1), encoded by YALI0E29139g. PMID 3315228. Reaction included due to orthology with S. cerevisiae gene, added by getModelFromHomology
- ATP + L-valine + tRNA(Val) -> AMP + diphosphate + Val-tRNA(Val) in the cytoplasm. valyl-tRNA synthetase (EC 6.1.1.9), encoded by YALI0F20218g. PMID 3294828. Reaction included due to orthology and bidirectional BLAST with S. cerevisiae gene, added by getModelFromHomology
- ATP + L-valine + tRNA(Val), mitchondrial -> AMP + diphosphate + Val-tRNA(Val) in the mitochondrion. valyl-tRNA synthetase (EC 6.1.1.9), encoded by YALI0F20218g. PMID 3294828. Reaction included due to orthology and bidirectional BLAST with S. cerevisiae gene, added by getModelFromHomology

Genes: YALI0B04180g, YALI0F23441g, YALI0E17985g, YALI0E05005g, YALI0E04939g, YALI0D22264g, YALI0F26433g, YALI0D15268g, YALI0C03674g, YALI0E28468g, YALI0E17919g, YALI0E14597g, YALI0E13123g, YALI0A00264g, YALI0C10780g, YALI0E24607g, YALI0F02299g, YALI0F16291g, YALI0D23639g, YALI0F06820g, YALI0F29843g, YALI0D03619g, YALI0D16643g, YALI0E22979g, YALI0C18535g, YALI0E05027g, YALI0B05918g, YALI0F02629g, YALI0A09427g, YALI0F11231g, YALI0B08943g, YALI0C18425g, YALI0C15224g, YALI0E29139g, YALI0F20218g

Subsystem: Aminoacyl-tRNA biosynthesis